A KEGG organism pathway
Organism: Escherichia sp. F1 (Prokaryotes > Bacteria > Enterobacteria > Escherichia)
Projected from a reference pathway through KEGG orthologs, so not all of it need apply to this organism.
Only part of this genome's gene assignments is listed here.

## Reaction sequence 1 (genes listed for only part of it)
Step 1: Phosphatidate => CDP-diacylglycerol. Reaction R01799.
Step 2: CDP-diacylglycerol => Phosphatidylserine. CDP-diacylglycerol + L-Serine <=> CMP + Phosphatidylserine (R01800, EC 2.7.8.8). Catalysed by CDP-diacylglycerol---serine O-phosphatidyltransferase: pssA (ACK8NJ_05880).
Step 3: Phosphatidylserine => Phosphatidylethanolamine. Phosphatidylserine <=> Phosphatidylethanolamine + CO2 (R02055, EC 4.1.1.65). Catalysed by phosphatidylserine decarboxylase: asd (ACK8NJ_21020).

## Further reactions
1,2-Diacyl-sn-glycerol => Phosphatidate. ATP + 1,2-Diacyl-sn-glycerol <=> ADP + Phosphatidate (R02240, EC 2.7.1.107). Catalysed by diacylglycerol kinase (ATP): dgkA (ACK8NJ_22060).
Phosphatidylcholine => 1-Acyl-sn-glycero-3-phosphocholine. Phosphatidylcholine + H2O <=> 1-Acyl-sn-glycero-3-phosphocholine + Fatty acid (R01315, EC 3.1.1.4). Catalysed by phospholipase A1/A2: pldA (ACK8NJ_23180).
Phosphatidylcholine => 2-Acyl-sn-glycero-3-phosphocholine. Phosphatidylcholine + H2O <=> 2-Acyl-sn-glycero-3-phosphocholine + Fatty acid (R01316, EC 3.1.1.32). Catalysed by phospholipase A1/A2: pldA.
sn-Glycero-3-phosphocholine => sn-Glycerol 3-phosphate + Choline. sn-Glycero-3-phosphocholine + H2O <=> Choline + sn-Glycerol 3-phosphate (R01030, EC 3.1.4.46). Catalysed by glycerophosphoryl diester phosphodiesterase: ugpQ (ACK8NJ_01405), glpQ (ACK8NJ_07820).
sn-Glycerol 3-phosphate <=> Glycerone phosphate. sn-Glycerol 3-phosphate + NAD+ <=> Glycerone phosphate + NADH + H+ (R00842, EC 1.1.1.94). Catalysed by glycerol-3-phosphate dehydrogenase (NAD(P)+): gpsA (ACK8NJ_00530).
sn-Glycerol 3-phosphate <=> Glycerone phosphate. sn-Glycerol 3-phosphate + NADP+ <=> Glycerone phosphate + NADPH + H+ (R00844, EC 1.1.1.94). Catalysed by glycerol-3-phosphate dehydrogenase (NAD(P)+): gpsA.
sn-Glycerol 3-phosphate <=> Glycerone phosphate. sn-Glycerol 3-phosphate + FAD <=> Glycerone phosphate + FADH2 (R00848, EC 1.1.5.3). Catalysed by glycerol-3-phosphate dehydrogenase: glpD (ACK8NJ_01535), glpA (ACK8NJ_07810); glycerol-3-phosphate dehydrogenase subunit B: glpB (ACK8NJ_07805).
sn-Glycerol 3-phosphate => 1-Acyl-sn-glycerol 3-phosphate. sn-Glycerol 3-phosphate + Acyl-CoA <=> 1-Acyl-sn-glycerol 3-phosphate + CoA (R00851, EC 2.3.1.15). Catalysed by glycerol-3-phosphate O-acyltransferase: plsB (ACK8NJ_22065).
sn-Glycerol 3-phosphate => 1-Acyl-sn-glycerol 3-phosphate. Acyl phosphate + sn-Glycerol 3-phosphate <=> 1-Acyl-sn-glycerol 3-phosphate + Orthophosphate (R12241, EC 2.3.1.275). Catalysed by acyl phosphate:glycerol-3-phosphate acyltransferase: plsY (ACK8NJ_03275).
Phosphatidylserine => 2-Acyl-sn-glycero-3-phosphoserine. Phosphatidylserine + H2O <=> 2-Acyl-sn-glycero-3-phosphoserine + Fatty acid (R04034, EC 3.1.1.32). Catalysed by phospholipase A1/A2: pldA.
Ethanolamine <=> Acetaldehyde. Ethanolamine <=> Acetaldehyde + Ammonia (R00749, EC 4.3.1.7). Catalysed by ethanolamine ammonia-lyase large subunit: eutB (ACK8NJ_06605); ethanolamine ammonia-lyase small subunit: eutC (ACK8NJ_06610); ethanolamine utilization protein EutA: eutA (ACK8NJ_06600).
Phosphatidylethanolamine => 1-Acyl-sn-glycero-3-phosphoethanolamine. Phosphatidylethanolamine + H2O <=> 1-Acyl-sn-glycero-3-phosphoethanolamine + Fatty acid (R02053, EC 3.1.1.4). Catalysed by phospholipase A1/A2: pldA.
sn-Glycero-3-phosphoethanolamine => Ethanolamine + sn-Glycerol 3-phosphate. sn-Glycero-3-phosphoethanolamine + H2O <=> Ethanolamine + sn-Glycerol 3-phosphate (R01470, EC 3.1.4.46). Catalysed by glycerophosphoryl diester phosphodiesterase: ugpQ, glpQ.
Phosphatidylethanolamine => 2-Acyl-sn-glycero-3-phosphoethanolamine. Phosphatidylethanolamine + H2O <=> 2-Acyl-sn-glycero-3-phosphoethanolamine + Fatty acid (R02054, EC 3.1.1.32). Catalysed by phospholipase A1/A2: pldA.
2-Acyl-sn-glycero-3-phosphoethanolamine => Phosphatidylethanolamine. Acyl-[acyl-carrier protein] + 2-Acyl-sn-glycero-3-phosphoethanolamine <=> Acyl-carrier protein + Phosphatidylethanolamine (R04864, EC 2.3.1.40). Catalysed by acyl-[acyl-carrier-protein]-phospholipid O-acyltransferase / long-chain-fatty-acid--[acyl-carrier-protein] ligase: aas (ACK8NJ_04815).
CDP-diacylglycerol => Phosphatidate. CDP-diacylglycerol + H2O <=> CMP + Phosphatidate (R01797, EC 3.6.1.26). Catalysed by CDP-diacylglycerol pyrophosphatase: cdh (ACK8NJ_22705).
CDP-diacylglycerol => Phosphatidylglycerophosphate. CDP-diacylglycerol + sn-Glycerol 3-phosphate <=> CMP + Phosphatidylglycerophosphate (R01801, EC 2.7.8.5). Catalysed by CDP-diacylglycerol---glycerol-3-phosphate 3-phosphatidyltransferase: pgsA (ACK8NJ_09640).
Phosphatidylglycerophosphate => Phosphatidylglycerol. Phosphatidylglycerophosphate + H2O <=> Phosphatidylglycerol + Orthophosphate (R02029, EC 3.1.3.27). Catalysed by phosphatidylglycerophosphatase A: pgpA (ACK8NJ_17665); phosphatidylglycerophosphatase B: pgpB (ACK8NJ_13030); phosphatidylglycerophosphatase C: yfhb (ACK8NJ_06015).
Phosphatidylglycerol => Cardiolipin. 2 Phosphatidylglycerol <=> Cardiolipin + Glycerol (R07390, EC 2.7.8.-). Catalysed by cardiolipin synthase A/B: cls (ACK8NJ_13210), clsB (ACK8NJ_15955).
Phosphatidylglycerol => Cardiolipin. Phosphatidylglycerol + Phosphatidylethanolamine <=> Cardiolipin + Ethanolamine (R11062, EC 2.7.8.-). Catalysed by cardiolipin synthase C: clsC (ACK8NJ_14500).

## Other genes on the map
pldB (ACK8NJ_23160): lysophospholipase [K01048; EC 3.1.1.5]

The pathway described above: Glycerophospholipid metabolism - Escherichia sp. F1
KEGG pathway esf00564
Class: Metabolism > Lipid metabolism

## Modules complete in this genome
Phosphatidylethanolamine (PE) biosynthesis, PA => PS => PE (M00093)
